# Biosynthesis of amino acids - Salinarchaeum sp. Harcht-Bsk1
KEGG pathway sali01230
Organism: Salinarchaeum sp. Harcht-Bsk1 (Prokaryotes > Archaea > Methanobacteriota > Salinarchaeum)
Projected from a reference pathway through KEGG orthologs, so not all of it need apply to this organism.
Class: Pathway map

This map presents a modular architecture of the biosynthesis pathways of twenty amino acids, which may be viewed as consisting of the core part and its extensions. The core part is the KEGG module for conversion of three-carbon compounds from glyceraldehyde-3P to pyruvate, together with the pathways around serine and glycine. This KEGG module is the most conserved one in the KEGG MODULE database and is found in almost all the completely sequenced genomes. The extensions are the pathways containing the reaction modules RM001, RM033, RM032, and RM002 for biosynthesis of branched-chain amino acids (left) and basic amino acids (bottom), and the pathways for biosynthesis of histidine and aromatic amino acids (top right). It is interesting to note that the so-called essential amino acids that cannot be synthesized in human and other organisms generally appear in these extensions. Furthermore, the bottom extension of basic amino acids appears to be most divergent containing multiple pathways for lysine biosynthesis and multiple gene sets for arginine biosynthesis.

Valine/isoleucine biosynthesis, pyruvate => valine / 2-oxobutanoate => isoleucine (module M00019, complete in this genome):
1. Pyruvate => (S)-2-Acetolactate. (S)-2-Acetolactate + CO2 <=> 2 Pyruvate (R00226, EC 2.2.1.6). Catalysed by acetolactate synthase I/II/III large subunit: L593_00800, L593_02455, L593_12270; acetolactate synthase I/III small subunit: L593_00795.
2. (S)-2-Acetolactate <=> 3-Hydroxy-3-methyl-2-oxobutanoic acid (R05071, EC 1.1.1.86). Catalysed by ketol-acid reductoisomerase: L593_00790.
3. 3-Hydroxy-3-methyl-2-oxobutanoic acid => (R)-2,3-Dihydroxy-3-methylbutanoate. (R)-2,3-Dihydroxy-3-methylbutanoate + NADP+ <=> 3-Hydroxy-3-methyl-2-oxobutanoic acid + NADPH + H+ (R04440, EC 1.1.1.86). Catalysed by ketol-acid reductoisomerase: L593_00790.
Alternative to steps 2-3: (S)-2-Acetolactate => (R)-2,3-Dihydroxy-3-methylbutanoate. (R)-2,3-Dihydroxy-3-methylbutanoate + NADP+ <=> (S)-2-Acetolactate + NADPH + H+ (R04439, EC 1.1.1.86). Catalysed by ketol-acid reductoisomerase: L593_00790.
4. (R)-2,3-Dihydroxy-3-methylbutanoate => 3-Methyl-2-oxobutanoic acid. (R)-2,3-Dihydroxy-3-methylbutanoate <=> 3-Methyl-2-oxobutanoic acid + H2O (R04441, EC 4.2.1.9). Catalysed by dihydroxy-acid dehydratase: L593_09245.
5. 3-Methyl-2-oxobutanoic acid <=> L-Valine. L-Valine + 2-Oxoglutarate <=> 3-Methyl-2-oxobutanoic acid + L-Glutamate (R01214, EC 2.6.1.42). Catalysed by branched-chain amino acid aminotransferase: L593_07375, L593_13090.
6. New starting compound: 2-Oxobutanoate => (S)-2-Aceto-2-hydroxybutanoate. Pyruvate + 2-Oxobutanoate <=> (S)-2-Aceto-2-hydroxybutanoate + CO2 (R08648, EC 2.2.1.6). Catalysed by acetolactate synthase I/II/III large subunit: L593_00800, L593_02455, L593_12270; acetolactate synthase I/III small subunit: L593_00795.
7. (S)-2-Aceto-2-hydroxybutanoate <=> (R)-3-Hydroxy-3-methyl-2-oxopentanoate (R05069, EC 1.1.1.86). Catalysed by ketol-acid reductoisomerase: L593_00790.
8. (R)-3-Hydroxy-3-methyl-2-oxopentanoate => (R)-2,3-Dihydroxy-3-methylpentanoate. (R)-2,3-Dihydroxy-3-methylpentanoate + NADP+ <=> (R)-3-Hydroxy-3-methyl-2-oxopentanoate + NADPH + H+ (R05068, EC 1.1.1.86). Catalysed by ketol-acid reductoisomerase: L593_00790.
9. (R)-2,3-Dihydroxy-3-methylpentanoate => (S)-3-Methyl-2-oxopentanoic acid. (R)-2,3-Dihydroxy-3-methylpentanoate <=> (S)-3-Methyl-2-oxopentanoic acid + H2O (R05070, EC 4.2.1.9). Catalysed by dihydroxy-acid dehydratase: L593_09245.
10. (S)-3-Methyl-2-oxopentanoic acid <=> L-Isoleucine. L-Isoleucine + 2-Oxoglutarate <=> (S)-3-Methyl-2-oxopentanoic acid + L-Glutamate (R02199, EC 2.6.1.42). Catalysed by branched-chain amino acid aminotransferase: L593_07375, L593_13090.

Glycolysis, core module involving three-carbon compounds (module M00002, complete in this genome):
1. Glycerone phosphate <=> D-Glyceraldehyde 3-phosphate. D-Glyceraldehyde 3-phosphate <=> Glycerone phosphate (R01015, EC 5.3.1.1). Catalysed by triosephosphate isomerase (TIM): L593_01930.
2. D-Glyceraldehyde 3-phosphate <=> 3-Phospho-D-glyceroyl phosphate. D-Glyceraldehyde 3-phosphate + Orthophosphate + NAD+ <=> 3-Phospho-D-glyceroyl phosphate + NADH + H+ (R01061, EC 1.2.1.12, 1.2.1.59). Catalysed by glyceraldehyde 3-phosphate dehydrogenase (phosphorylating): L593_02150; glyceraldehyde-3-phosphate dehydrogenase (NAD(P)+) (phosphorylating): L593_02145. Alternatively: D-Glyceraldehyde 3-phosphate + Orthophosphate + NADP+ <=> 3-Phospho-D-glyceroyl phosphate + NADPH + H+ (R01063, EC 1.2.1.59). Catalysed by glyceraldehyde-3-phosphate dehydrogenase (NAD(P)+) (phosphorylating): L593_02145.
3. 3-Phospho-D-glyceroyl phosphate <=> 3-Phospho-D-glycerate. ATP + 3-Phospho-D-glycerate <=> ADP + 3-Phospho-D-glyceroyl phosphate (R01512, EC 2.7.2.3). Catalysed by phosphoglycerate kinase: pgk (L593_02155).
4. 3-Phospho-D-glycerate <=> 2-Phospho-D-glycerate. 2-Phospho-D-glycerate <=> 3-Phospho-D-glycerate (R01518, EC 5.4.2.12). Catalysed by 2,3-bisphosphoglycerate-independent phosphoglycerate mutase: L593_11605.
5. 2-Phospho-D-glycerate <=> Phosphoenolpyruvate. 2-Phospho-D-glycerate <=> Phosphoenolpyruvate + H2O (R00658, EC 4.2.1.11). Catalysed by enolase 1/2/3: eno (L593_05205).
6. Phosphoenolpyruvate => Pyruvate. ATP + Pyruvate <=> ADP + Phosphoenolpyruvate (R00200, EC 2.7.1.40). Catalysed by pyruvate kinase: L593_08940.

Tryptophan biosynthesis, chorismate => tryptophan (module M00023, complete in this genome):
1. Chorismate => Anthranilate. Chorismate + Ammonia <=> Anthranilate + Pyruvate + H2O (R00985, EC 4.1.3.27). Catalysed by anthranilate synthase component I: L593_08830, L593_13100; anthranilate synthase component II: L593_08825, L593_13095. Alternatively: Chorismate + L-Glutamine <=> Anthranilate + Pyruvate + L-Glutamate (R00986, EC 4.1.3.27). Catalysed by anthranilate synthase component I: L593_08830, L593_13100; anthranilate synthase component II: L593_08825, L593_13095.
2. Anthranilate => N-(5-Phospho-D-ribosyl)anthranilate. N-(5-Phospho-D-ribosyl)anthranilate + Diphosphate <=> Anthranilate + 5-Phospho-alpha-D-ribose 1-diphosphate (R01073, EC 2.4.2.18). Catalysed by anthranilate phosphoribosyltransferase: L593_08215, trpD (L593_08840).
3. N-(5-Phospho-D-ribosyl)anthranilate <=> 1-(2-Carboxyphenylamino)-1-deoxy-D-ribulose 5-phosphate (R03509, EC 5.3.1.24). Catalysed by phosphoribosylanthranilate isomerase: L593_08835.
4. 1-(2-Carboxyphenylamino)-1-deoxy-D-ribulose 5-phosphate => Indoleglycerol phosphate. 1-(2-Carboxyphenylamino)-1-deoxy-D-ribulose 5-phosphate <=> Indoleglycerol phosphate + CO2 + H2O (R03508, EC 4.1.1.48). Catalysed by indole-3-glycerol phosphate synthase: L593_00090.
5. Indoleglycerol phosphate => L-Tryptophan. L-Serine + Indoleglycerol phosphate <=> L-Tryptophan + D-Glyceraldehyde 3-phosphate + H2O (R02722, EC 4.2.1.20). Catalysed by tryptophan synthase alpha chain: trpA (L593_00080); tryptophan synthase beta chain: L593_00085, L593_02280.

Threonine biosynthesis, aspartate => homoserine => threonine (module M00018, complete in this genome):
1. L-Aspartate => 4-Phospho-L-aspartate. ATP + L-Aspartate <=> ADP + 4-Phospho-L-aspartate (R00480, EC 2.7.2.4). Catalysed by aspartate kinase: L593_08650.
2. 4-Phospho-L-aspartate => L-Aspartate 4-semialdehyde. L-Aspartate 4-semialdehyde + Orthophosphate + NADP+ <=> 4-Phospho-L-aspartate + NADPH + H+ (R02291, EC 1.2.1.11). Catalysed by aspartate-semialdehyde dehydrogenase: L593_10400.
3. L-Aspartate 4-semialdehyde => L-Homoserine. L-Homoserine + NAD+ <=> L-Aspartate 4-semialdehyde + NADH + H+ (R01773, EC 1.1.1.3). Catalysed by homoserine dehydrogenase: L593_07715. Alternatively: L-Homoserine + NADP+ <=> L-Aspartate 4-semialdehyde + NADPH + H+ (R01775, EC 1.1.1.3). Catalysed by homoserine dehydrogenase: L593_07715.
4. L-Homoserine => O-Phospho-L-homoserine. ATP + L-Homoserine <=> ADP + O-Phospho-L-homoserine (R01771, EC 2.7.1.39). Catalysed by homoserine kinase: L593_13785.
5. O-Phospho-L-homoserine => L-Threonine. O-Phospho-L-homoserine + H2O <=> L-Threonine + Orthophosphate (R01466, EC 4.2.3.1). Catalysed by threonine synthase: L593_00885, L593_07180, L593_15030, L593_15110.

Ornithine biosynthesis, mediated by LysW, glutamate => ornithine (module M00763, complete in this genome):
1. L-Glutamate => LysW-L-glutamate. L-Glutamate + alpha-Aminoadipate carrier protein LysW + ATP <=> LysW-L-glutamate + ADP + Orthophosphate (R10929, EC 6.3.2.60). Catalysed by glutamate---[amino group carrier protein] ligase: L593_07885.
2. LysW-L-glutamate => LysW-L-glutamyl 5-phosphate. LysW-L-glutamate + ATP <=> LysW-L-glutamyl 5-phosphate + ADP (R10930, EC 2.7.2.19). Catalysed by [amino group carrier protein]-L-2-aminoadipate/L-glutamate 6-kinase: L593_07895.
3. LysW-L-glutamyl 5-phosphate => LysW-L-glutamate 5-semialdehyde. LysW-L-glutamyl 5-phosphate + NADPH + H+ <=> LysW-L-glutamate 5-semialdehyde + NADP+ + Orthophosphate (R10931, EC 1.2.1.106). Catalysed by [amino group carrier protein]-6-phospho-L-2-aminoadipate/5-phospho-L-glutamate reductase: argC (L593_07890).
4. LysW-L-glutamate 5-semialdehyde => LysW-L-ornithine. LysW-L-glutamate 5-semialdehyde + L-Glutamate <=> LysW-L-ornithine + 2-Oxoglutarate (R10932, EC 2.6.1.-). Catalysed by [amino-group carrier protein]-gamma-(L-lysyl/L-ornithyl)-L-glutamate aminotransferase: L593_07900.
5. LysW-L-ornithine => L-Ornithine. LysW-L-ornithine + H2O <=> L-Ornithine + alpha-Aminoadipate carrier protein LysW (R10933, EC 3.5.1.132). Catalysed by [amino group carrier protein]-lysine/ornithine hydrolase: L593_07905.

Isoleucine biosynthesis, pyruvate => 2-oxobutanoate (module M00535, complete in this genome):
1. Pyruvate => (R)-2-Methylmalate. Acetyl-CoA + Pyruvate + H2O <=> (R)-2-Methylmalate + CoA (R07399, EC 2.3.3.21). Catalysed by (R)-citramalate synthase: L593_05815.
2. (R)-2-Methylmalate => 2-Methylmaleate. (R)-2-Methylmalate <=> 2-Methylmaleate + H2O (R03896, EC 4.2.1.35). Catalysed by 3-isopropylmalate/(R)-2-methylmalate dehydratase large subunit: L593_00780; 3-isopropylmalate/(R)-2-methylmalate dehydratase small subunit: L593_00775.
3. 2-Methylmaleate => D-erythro-3-Methylmalate. 2-Methylmaleate + H2O <=> D-erythro-3-Methylmalate (R03898, EC 4.2.1.35). Catalysed by 3-isopropylmalate/(R)-2-methylmalate dehydratase large subunit: L593_00780; 3-isopropylmalate/(R)-2-methylmalate dehydratase small subunit: L593_00775.
4. D-erythro-3-Methylmalate => 2-Oxobutanoate. 2-Oxobutanoate + CO2 + NADH + H+ <=> D-erythro-3-Methylmalate + NAD+ (R00994, EC 1.1.1.85). Catalysed by 3-isopropylmalate dehydrogenase: L593_00760.

Citrate cycle, first carbon oxidation, oxaloacetate => 2-oxoglutarate (module M00010, complete in this genome):
1. Oxaloacetate + Acetyl-CoA => Citrate. Citrate + CoA <=> Acetyl-CoA + H2O + Oxaloacetate (R00351, EC 2.3.3.1, 2.3.3.5). Catalysed by citrate synthase: L593_02950; 2-methylcitrate synthase: L593_08860.
2. Citrate => Isocitrate. Citrate <=> cis-Aconitate + H2O (R01325, EC 4.2.1.3). Catalysed by aconitate hydratase A / 2-methylisocitrate dehydratase: L593_09585. Then: Isocitrate <=> cis-Aconitate + H2O (R01900, EC 4.2.1.3). Catalysed by aconitate hydratase A / 2-methylisocitrate dehydratase: L593_09585. Alternatively: Citrate <=> Isocitrate (R01324, EC 4.2.1.3). Catalysed by aconitate hydratase A / 2-methylisocitrate dehydratase: L593_09585.
3. Isocitrate => 2-Oxoglutarate. Isocitrate + NADP+ <=> Oxalosuccinate + NADPH + H+ (R01899, EC 1.1.1.42). Catalysed by isocitrate dehydrogenase: L593_02850. Then: Oxalosuccinate <=> 2-Oxoglutarate + CO2 (R00268, EC 1.1.1.42). Catalysed by isocitrate dehydrogenase: L593_02850. Alternatively: Isocitrate + NADP+ <=> 2-Oxoglutarate + CO2 + NADPH + H+ (R00267, EC 1.1.1.42). Catalysed by isocitrate dehydrogenase: L593_02850.

Proline biosynthesis, glutamate => proline (module M00015, complete in this genome):
1. L-Glutamate => L-Glutamyl 5-phosphate. ATP + L-Glutamate <=> ADP + L-Glutamyl 5-phosphate (R00239, EC 2.7.2.11). Catalysed by glutamate 5-kinase: L593_14625.
2. L-Glutamyl 5-phosphate => L-Glutamate 5-semialdehyde. L-Glutamate 5-semialdehyde + Orthophosphate + NADP+ <=> L-Glutamyl 5-phosphate + NADPH + H+ (R03313, EC 1.2.1.41). Catalysed by glutamate-5-semialdehyde dehydrogenase: proA (L593_14630).
3. L-Glutamate 5-semialdehyde => (S)-1-Pyrroline-5-carboxylate. L-Glutamate 5-semialdehyde <=> (S)-1-Pyrroline-5-carboxylate + H2O (R03314). Non-enzymatic.
4. (S)-1-Pyrroline-5-carboxylate => L-Proline. L-Proline + NADP+ <=> (S)-1-Pyrroline-5-carboxylate + NADPH + H+ (R01251, EC 1.5.1.2). Catalysed by pyrroline-5-carboxylate reductase: L593_14620.

Arginine biosynthesis, ornithine => arginine (module M00844, complete in this genome):
1. Carbamoyl phosphate + L-Ornithine => L-Citrulline. Carbamoyl phosphate + L-Ornithine <=> Orthophosphate + L-Citrulline (R01398, EC 2.1.3.3). Catalysed by ornithine carbamoyltransferase: L593_07910.
2. L-Citrulline + L-Aspartate => N-(L-Arginino)succinate. ATP + L-Citrulline + L-Aspartate <=> AMP + Diphosphate + N-(L-Arginino)succinate (R01954, EC 6.3.4.5). Catalysed by argininosuccinate synthase: L593_07870.
3. N-(L-Arginino)succinate => L-Arginine + Fumarate. N-(L-Arginino)succinate <=> Fumarate + L-Arginine (R01086, EC 4.3.2.1). Catalysed by argininosuccinate lyase: L593_07875.

Histidine biosynthesis, PRPP => histidine (module M00026, partly present):
1. 5-Phospho-alpha-D-ribose 1-diphosphate => 1-(5-Phospho-D-ribosyl)-ATP. 1-(5-Phospho-D-ribosyl)-ATP + Diphosphate <=> ATP + 5-Phospho-alpha-D-ribose 1-diphosphate (R01071, EC 2.4.2.17). Catalysed by ATP phosphoribosyltransferase: hisG (L593_02780).
2. 1-(5-Phospho-D-ribosyl)-ATP => Phosphoribosyl-AMP. 1-(5-Phospho-D-ribosyl)-ATP + H2O <=> Phosphoribosyl-AMP + Diphosphate (R04035, EC 3.6.1.31). Catalysed by phosphoribosyl-ATP pyrophosphohydrolase: L593_04450.
3. Phosphoribosyl-AMP => 5-(5-Phospho-D-ribosylaminoformimino)-1-(5-phosphoribosyl)-imidazole-4-carboxamide. Phosphoribosyl-AMP + H2O <=> 5-(5-Phospho-D-ribosylaminoformimino)-1-(5-phosphoribosyl)-imidazole-4-carboxamide (R04037, EC 3.5.4.19). Catalysed by phosphoribosyl-AMP cyclohydrolase: L593_08635.
4. 5-(5-Phospho-D-ribosylaminoformimino)-1-(5-phosphoribosyl)-imidazole-4-carboxamide <=> N-(5'-Phospho-D-1'-ribulosylformimino)-5-amino-1-(5''-phospho-D-ribosyl)-4-imidazolecarboxamide (R04640, EC 5.3.1.16). Catalysed by phosphoribosylformimino-5-aminoimidazole carboxamide ribotide isomerase: L593_08420.
5. N-(5'-Phospho-D-1'-ribulosylformimino)-5-amino-1-(5''-phospho-D-ribosyl)-4-imidazolecarboxamide => D-erythro-1-(Imidazol-4-yl)glycerol 3-phosphate. N-(5'-Phospho-D-1'-ribulosylformimino)-5-amino-1-(5''-phospho-D-ribosyl)-4-imidazolecarboxamide + L-Glutamine <=> D-erythro-1-(Imidazol-4-yl)glycerol 3-phosphate + 1-(5'-Phosphoribosyl)-5-amino-4-imidazolecarboxamide + L-Glutamate (R04558, EC 4.3.2.10). Catalysed by imidazole glycerol-phosphate synthase subunit HisF: L593_14880; imidazole glycerol-phosphate synthase subunit HisH: hisH (L593_14160).
6. D-erythro-1-(Imidazol-4-yl)glycerol 3-phosphate => 3-(Imidazol-4-yl)-2-oxopropyl phosphate. D-erythro-1-(Imidazol-4-yl)glycerol 3-phosphate <=> 3-(Imidazol-4-yl)-2-oxopropyl phosphate + H2O (R03457, EC 4.2.1.19). Catalysed by imidazoleglycerol-phosphate dehydratase: hisB (L593_08405).
7. 3-(Imidazol-4-yl)-2-oxopropyl phosphate => L-Histidinol phosphate. L-Histidinol phosphate + 2-Oxoglutarate <=> 3-(Imidazol-4-yl)-2-oxopropyl phosphate + L-Glutamate (R03243, EC 2.6.1.9). Catalysed by histidinol-phosphate aminotransferase: L593_10745.
8. L-Histidinol phosphate => L-Histidinol. Reaction R03013. No gene is listed for this step.
9. L-Histidinol => L-Histidinal. L-Histidinol + NAD+ <=> L-Histidinal + NADH + H+ (R03012, EC 1.1.1.23). Catalysed by histidinol dehydrogenase: hisD (L593_05330).
10. L-Histidinal => L-Histidine. L-Histidinal + H2O + NAD+ <=> L-Histidine + NADH + H+ (R01163, EC 1.1.1.23). Catalysed by histidinol dehydrogenase: hisD.

Lysine biosynthesis, succinyl-DAP pathway, aspartate => lysine (module M00016, partly present):
1. L-Aspartate => 4-Phospho-L-aspartate. Reaction R00480 (L593_08650), as in step 1 of module M00018.
2. 4-Phospho-L-aspartate => L-Aspartate 4-semialdehyde. Reaction R02291 (L593_10400), as in step 2 of module M00018.
3. L-Aspartate 4-semialdehyde => (2S,4S)-4-Hydroxy-2,3,4,5-tetrahydrodipicolinate. L-Aspartate 4-semialdehyde + Pyruvate <=> (2S,4S)-4-Hydroxy-2,3,4,5-tetrahydrodipicolinate + H2O (R10147, EC 4.3.3.7). Catalysed by 4-hydroxy-tetrahydrodipicolinate synthase: L593_01340, L593_09040.
4. (2S,4S)-4-Hydroxy-2,3,4,5-tetrahydrodipicolinate => 2,3,4,5-Tetrahydrodipicolinate. 2,3,4,5-Tetrahydrodipicolinate + NAD+ + H2O <=> (2S,4S)-4-Hydroxy-2,3,4,5-tetrahydrodipicolinate + NADH + H+ (R04198, EC 1.17.1.8). Catalysed by 4-hydroxy-tetrahydrodipicolinate reductase: L593_09045. Alternatively: 2,3,4,5-Tetrahydrodipicolinate + NADP+ + H2O <=> (2S,4S)-4-Hydroxy-2,3,4,5-tetrahydrodipicolinate + NADPH + H+ (R04199, EC 1.17.1.8). Catalysed by 4-hydroxy-tetrahydrodipicolinate reductase: L593_09045.
5. 2,3,4,5-Tetrahydrodipicolinate => N-Succinyl-2-L-amino-6-oxoheptanedioate. Succinyl-CoA + 2,3,4,5-Tetrahydrodipicolinate + H2O <=> CoA + N-Succinyl-2-L-amino-6-oxoheptanedioate (R04365, EC 2.3.1.117). Catalysed by 2,3,4,5-tetrahydropyridine-2,6-dicarboxylate N-succinyltransferase: dapD (L593_09050).
6. N-Succinyl-2-L-amino-6-oxoheptanedioate => N-Succinyl-LL-2,6-diaminoheptanedioate. Reaction R04475. No gene is listed for this step.
7. N-Succinyl-LL-2,6-diaminoheptanedioate => LL-2,6-Diaminoheptanedioate. Reaction R02734. No gene is listed for this step.
8. LL-2,6-Diaminoheptanedioate => meso-2,6-Diaminoheptanedioate. Reaction R02735. No gene is listed for this step.
9. meso-2,6-Diaminoheptanedioate => L-Lysine. meso-2,6-Diaminoheptanedioate <=> L-Lysine + CO2 (R00451, EC 4.1.1.20). Catalysed by diaminopimelate decarboxylase: L593_09055.

Methionine biosynthesis, aspartate => homoserine => methionine (module M00017, partly present):
1. L-Aspartate => 4-Phospho-L-aspartate. Reaction R00480 (L593_08650), as in step 1 of module M00018.
2. 4-Phospho-L-aspartate => L-Aspartate 4-semialdehyde. Reaction R02291 (L593_10400), as in step 2 of module M00018.
3. L-Aspartate 4-semialdehyde => L-Homoserine. Reaction R01773 (L593_07715), as in step 3 of module M00018. Alternatively: Reaction R01775 (L593_07715), as in step 3 of module M00018.
4. L-Homoserine => O-Succinyl-L-homoserine. Succinyl-CoA + L-Homoserine <=> CoA + O-Succinyl-L-homoserine (R01777, EC 2.3.1.46). Catalysed by homoserine O-acetyltransferase/O-succinyltransferase: L593_03365.
5. O-Succinyl-L-homoserine => L-Cystathionine. Reaction R03260. No gene is listed for this step.
6. From the product of step 3: L-Homoserine => O-Phospho-L-homoserine. Reaction R01771 (L593_13785), as in step 4 of module M00018.
7. O-Phospho-L-homoserine => L-Cystathionine. Reaction R13363. No gene is listed for this step.
8. L-Cystathionine => L-Homocysteine. Reaction R01286. No gene is listed for this step.
9. L-Homocysteine => L-Methionine. 5-Methyltetrahydropteroyltri-L-glutamate + L-Homocysteine <=> Tetrahydropteroyltri-L-glutamate + L-Methionine (R04405, EC 2.1.1.14). Catalysed by 5-methyltetrahydropteroyltriglutamate--homocysteine methyltransferase: L593_01375, L593_01380.

Shikimate pathway, phosphoenolpyruvate + erythrose-4P => chorismate (module M00022, partly present):
1. Phosphoenolpyruvate + D-Erythrose 4-phosphate => 2-Dehydro-3-deoxy-D-arabino-heptonate 7-phosphate. Reaction R01826. No gene is listed for this step.
2. 2-Dehydro-3-deoxy-D-arabino-heptonate 7-phosphate => 3-Dehydroquinate. Reaction R03083. No gene is listed for this step.
3. 3-Dehydroquinate => 3-Dehydroshikimate. 3-Dehydroquinate <=> 3-Dehydroshikimate + H2O (R03084, EC 4.2.1.10). Catalysed by 3-dehydroquinate dehydratase I: L593_01245.
4. 3-Dehydroshikimate => Shikimate. Shikimate + NADP+ <=> 3-Dehydroshikimate + NADPH + H+ (R02413, EC 1.1.1.25). Catalysed by shikimate dehydrogenase: aroE (L593_13110).
5. Shikimate => Shikimate 3-phosphate. ATP + Shikimate <=> ADP + Shikimate 3-phosphate (R02412, EC 2.7.1.71). Catalysed by shikimate kinase: L593_01480.
6. Shikimate 3-phosphate => 5-O-(1-Carboxyvinyl)-3-phosphoshikimate. Phosphoenolpyruvate + Shikimate 3-phosphate <=> Orthophosphate + 5-O-(1-Carboxyvinyl)-3-phosphoshikimate (R03460, EC 2.5.1.19). Catalysed by 3-phosphoshikimate 1-carboxyvinyltransferase: L593_12535.
7. 5-O-(1-Carboxyvinyl)-3-phosphoshikimate => Chorismate. 5-O-(1-Carboxyvinyl)-3-phosphoshikimate <=> Chorismate + Orthophosphate (R01714, EC 4.2.3.5). Catalysed by chorismate synthase: L593_12870.

Lysine biosynthesis, mediated by LysW, 2-aminoadipate => lysine (module M00031, partly present):
1. L-2-Aminoadipate => LysW-gamma-L-alpha-aminoadipate. Reaction R09775. No gene is listed for this step.
2. LysW-gamma-L-alpha-aminoadipate => LysW-gamma-L-alpha-aminoadipyl 6-phosphate. LysW-gamma-L-alpha-aminoadipate + ATP <=> LysW-gamma-L-alpha-aminoadipyl 6-phosphate + ADP (R09776, EC 2.7.2.17). Catalysed by [amino group carrier protein]-L-2-aminoadipate/L-glutamate 6-kinase: L593_07895.
3. LysW-gamma-L-alpha-aminoadipyl 6-phosphate => LysW-gamma-L-alpha-aminoadipate 6-semialdehyde. LysW-gamma-L-alpha-aminoadipyl 6-phosphate + NADPH + H+ <=> LysW-gamma-L-alpha-aminoadipate 6-semialdehyde + NADP+ + Orthophosphate (R09777, EC 1.2.1.103). Catalysed by [amino group carrier protein]-6-phospho-L-2-aminoadipate/5-phospho-L-glutamate reductase: argC.
4. LysW-gamma-L-alpha-aminoadipate 6-semialdehyde => LysW-gamma-L-lysine. LysW-gamma-L-alpha-aminoadipate 6-semialdehyde + L-Glutamate <=> LysW-gamma-L-lysine + 2-Oxoglutarate (R09778, EC 2.6.1.118). Catalysed by [amino-group carrier protein]-gamma-(L-lysyl/L-ornithyl)-L-glutamate aminotransferase: L593_07900.
5. LysW-gamma-L-lysine => L-Lysine. LysW-gamma-L-lysine + H2O <=> L-Lysine + alpha-Aminoadipate carrier protein LysW (R09779, EC 3.5.1.130). Catalysed by [amino group carrier protein]-lysine/ornithine hydrolase: L593_07905.

Phenylalanine biosynthesis, chorismate => phenylpyruvate => phenylalanine (module M00024, partly present):
1. Chorismate <=> Prephenate (R01715, EC 5.4.99.5). Catalysed by chorismate mutase: L593_01475.
2. Prephenate => Phenylpyruvate. Prephenate <=> Phenylpyruvate + H2O + CO2 (R01373, EC 4.2.1.51). Catalysed by prephenate dehydratase: L593_07780.
3. Phenylpyruvate => L-Phenylalanine. L-Phenylalanine + 2-Oxoglutarate <=> Phenylpyruvate + L-Glutamate (R00694, EC 2.6.1.1, 2.6.1.9). Catalysed by aspartate aminotransferase: L593_13380, L593_14205; histidinol-phosphate aminotransferase: L593_10745.

Tyrosine biosynthesis, chorismate => HPP => tyrosine (module M00025, partly present):
1. Chorismate => Prephenate. Reaction R01715 (L593_01475), as in step 1 of module M00024.
2. Prephenate => 3-(4-Hydroxyphenyl)pyruvate. Prephenate + NAD+ <=> 3-(4-Hydroxyphenyl)pyruvate + CO2 + NADH + H+ (R01728, EC 1.3.1.12). Catalysed by prephenate dehydrogenase: L593_12550.
3. 3-(4-Hydroxyphenyl)pyruvate => L-Tyrosine. L-Tyrosine + 2-Oxoglutarate <=> 3-(4-Hydroxyphenyl)pyruvate + L-Glutamate (R00734, EC 2.6.1.1, 2.6.1.9). Catalysed by aspartate aminotransferase: L593_13380, L593_14205; histidinol-phosphate aminotransferase: L593_10745.

Serine biosynthesis, glycerate-3P => serine (module M00020, partly present):
1. 3-Phospho-D-glycerate <=> 3-Phosphonooxypyruvate. 3-Phospho-D-glycerate + NAD+ <=> 3-Phosphonooxypyruvate + NADH + H+ (R01513, EC 1.1.1.95). Catalysed by D-3-phosphoglycerate dehydrogenase / 2-oxoglutarate reductase: L593_07170, L593_08075.
2. 3-Phosphonooxypyruvate <=> O-Phospho-L-serine. Reaction R04173. No gene is listed for this step.
3. O-Phospho-L-serine => L-Serine. O-Phospho-L-serine + H2O <=> L-Serine + Orthophosphate (R00582, EC 3.1.3.3). Catalysed by phosphoserine phosphatase: L593_03375.

Further reactions:
N-Acetyl-L-citrulline => L-Citrulline. N-Acetyl-L-citrulline + H2O <=> Acetate + L-Citrulline (R09107, EC 3.5.1.16). Catalysed by acetylornithine deacetylase: L593_14250.
L-Threonine => 2-Oxobutanoate. L-Threonine <=> 2-Oxobutanoate + Ammonia (R00996, EC 4.3.1.19). Catalysed by threonine dehydratase: L593_03380.
L-Methionine => S-Adenosyl-L-methionine. Orthophosphate + Diphosphate + S-Adenosyl-L-methionine <=> ATP + L-Methionine + H2O (R00177, EC 2.5.1.6). Catalysed by S-adenosylmethionine synthetase: L593_11555.
L-Homocysteine => L-Cystathionine. O-Acetyl-L-serine + L-Homocysteine <=> L-Cystathionine + Acetate (R10305, EC 2.5.1.134). Catalysed by cystathionine beta-synthase (O-acetyl-L-serine): L593_14755.
L-Cystathionine => L-Cysteine. L-Cystathionine + H2O <=> L-Cysteine + Ammonia + 2-Oxobutanoate (R01001, EC 4.4.1.1). Catalysed by cystathionine gamma-lyase: L593_01415.
N-Acetylornithine => L-Ornithine. N-Acetylornithine + H2O <=> Acetate + L-Ornithine (R00669, EC 3.5.1.16). Catalysed by acetylornithine deacetylase: L593_14250.
L-Arginine => L-Ornithine + Urea. L-Arginine + H2O <=> L-Ornithine + Urea (R00551, EC 3.5.3.1). Catalysed by arginase: L593_10670.
D-Ribulose 5-phosphate <=> D-Ribose 5-phosphate. D-Ribose 5-phosphate <=> D-Ribulose 5-phosphate (R01056, EC 5.3.1.6). Catalysed by ribose 5-phosphate isomerase A: L593_08625.
D-Fructose 1,6-bisphosphate <=> D-Glyceraldehyde 3-phosphate. D-Fructose 1,6-bisphosphate <=> Glycerone phosphate + D-Glyceraldehyde 3-phosphate (R01068, EC 4.1.2.13). Catalysed by fructose-bisphosphate aldolase, class I: L593_00755; fructose-bisphosphate aldolase / 2-amino-3,7-dideoxy-D-threo-hept-6-ulosonate synthase: L593_00075.
L-Arogenate => L-Phenylalanine. L-Arogenate <=> L-Phenylalanine + H2O + CO2 (R00691, EC 4.2.1.51). Catalysed by prephenate dehydratase: L593_07780.
O-Acetyl-L-serine + Hydrogen sulfide => L-Cysteine. O-Acetyl-L-serine + Hydrogen sulfide <=> L-Cysteine + Acetate (R00897, EC 2.5.1.47). Catalysed by cysteine synthase: L593_09160.
D-Ribose 5-phosphate => 5-Phospho-alpha-D-ribose 1-diphosphate. ATP + D-Ribose 5-phosphate <=> AMP + 5-Phospho-alpha-D-ribose 1-diphosphate (R01049, EC 2.7.6.1). Catalysed by ribose-phosphate pyrophosphokinase: L593_07265.
3-Methyl-2-oxobutanoic acid => alpha-Isopropylmalate. alpha-Isopropylmalate + CoA <=> Acetyl-CoA + 3-Methyl-2-oxobutanoic acid + H2O (R01213, EC 2.3.3.13). Catalysed by 2-isopropylmalate synthase: L593_00805.
alpha-Isopropylmalate => (2R,3S)-3-Isopropylmalate. (2R,3S)-3-Isopropylmalate <=> alpha-Isopropylmalate (R10170, EC 4.2.1.33). Catalysed by 3-isopropylmalate/(R)-2-methylmalate dehydratase large subunit: L593_00780; 3-isopropylmalate/(R)-2-methylmalate dehydratase small subunit: L593_00775.
(2R,3S)-3-Isopropylmalate => 4-Methyl-2-oxopentanoate. (2R,3S)-3-Isopropylmalate + NAD+ <=> 4-Methyl-2-oxopentanoate + CO2 + NADH + H+ (R10052, EC 1.1.1.85). Catalysed by 3-isopropylmalate dehydrogenase: L593_00760.
L-Aspartate <=> Oxaloacetate. L-Aspartate + 2-Oxoglutarate <=> Oxaloacetate + L-Glutamate (R00355, EC 2.6.1.1). Catalysed by aspartate aminotransferase: L593_13380, L593_14205.
L-Aspartate => L-Asparagine. ATP + L-Aspartate + L-Glutamine + H2O <=> AMP + Diphosphate + L-Asparagine + L-Glutamate (R00578, EC 6.3.5.4). Catalysed by asparagine synthase (glutamine-hydrolysing): L593_05080, L593_11545.
L-Glutamate => L-Glutamine. ATP + L-Glutamate + Ammonia <=> ADP + Orthophosphate + L-Glutamine (R00253, EC 6.3.1.2). Catalysed by glutamine synthetase: L593_05760, L593_05765.
L-Threonine <=> Glycine. L-Threonine <=> Glycine + Acetaldehyde (R00751, EC 4.1.2.48). Catalysed by threonine aldolase: L593_08175.
Glycine <=> L-Serine. 5,10-Methylenetetrahydrofolate + Glycine + H2O <=> Tetrahydrofolate + L-Serine (R00945, EC 2.1.2.1). Catalysed by glycine hydroxymethyltransferase: glyA (L593_07460), glyA (L593_13500).
L-Serine => Pyruvate. L-Serine <=> Pyruvate + Ammonia (R00220, EC 4.3.1.19). Catalysed by threonine dehydratase: L593_03380.
(S)-1-Pyrroline-5-carboxylate => L-Proline. L-Proline + NAD+ <=> (S)-1-Pyrroline-5-carboxylate + NADH + H+ (R01248, EC 1.5.1.2). Catalysed by pyrroline-5-carboxylate reductase: L593_14620.
O-Phospho-L-serine => L-Cysteine. O-Phospho-L-serine + Hydrogen sulfide <=> L-Cysteine + Orthophosphate (R07274, EC 2.5.1.47). Catalysed by cysteine synthase: L593_09160.
L-Histidinol => L-Histidine. L-Histidinol + 2 NAD+ + H2O <=> L-Histidine + 2 NADH + 2 H+ (R01158, EC 1.1.1.23). Catalysed by histidinol dehydrogenase: hisD.
L-Leucine <=> 4-Methyl-2-oxopentanoate. L-Leucine + 2-Oxoglutarate <=> 4-Methyl-2-oxopentanoate + L-Glutamate (R01090, EC 2.6.1.42). Catalysed by branched-chain amino acid aminotransferase: L593_07375, L593_13090.

Modules complete in this genome:
Valine/isoleucine biosynthesis, pyruvate => valine / 2-oxobutanoate => isoleucine (M00019)
Tryptophan biosynthesis, chorismate => tryptophan (M00023)
Citrate cycle, first carbon oxidation, oxaloacetate => 2-oxoglutarate (M00010)
Glycolysis, core module involving three-carbon compounds (M00002)
PRPP biosynthesis, ribose-5P => PRPP (M00005)
Proline biosynthesis, glutamate => proline (M00015)
Threonine biosynthesis, aspartate => homoserine => threonine (M00018)
Ornithine biosynthesis, mediated by LysW, glutamate => ornithine (M00763)
Isoleucine biosynthesis, pyruvate => 2-oxobutanoate (M00535)
Isoleucine biosynthesis, threonine => 2-oxobutanoate => isoleucine (M00570)
Leucine biosynthesis, 2-oxoisovalerate => 2-oxoisocaproate (M00432)
Arginine biosynthesis, ornithine => arginine (M00844)
